Path2Models BMID000000140967: Phenylalanine, tyrosine and tryptophan biosynthesis
Organism: Thermaerobacter marianensis (strain ATCC 700841 / DSM 12885 / JCM 10246 / 7p75a)
29 reactions and 34 genes.
The model assigns no subsystems; reactions are grouped by the KEGG pathway of their KEGG reaction, so a group may be only a fragment of its pathway. Arrows are two-way because the pipeline did not curate directions.

- H2O + D-glyceraldehyde 3-phosphate + L-tryptophan zwitterion ⇌ L-serine + (1S,2R)-1-C-(indol-3-yl)glycerol 3-phosphate(2-) in the intracellular. L-serine hydro-lyase [adding 1-C-(indol-3-yl)glycerol 3-phosphate; L-tryptophan and glyceraldehyde-3-phosphate-forming] (EC 4.2.1.20), encoded by Tmar_1450 or Tmar_1451 or MetaCyc_GHKT_1489_MONOMER or MetaCyc_GHKT_1490_MONOMER.
- indole + D-glyceraldehyde 3-phosphate ⇌ (1S,2R)-1-C-(indol-3-yl)glycerol 3-phosphate(2-) in the intracellular. (1S,2R)-1-C-(indol-3-yl)glycerol 3-phosphate D-glyceraldehyde-3-phosphate-lyase (EC 4.1.2.8, 4.2.1.20), encoded by Tmar_1450 or MetaCyc_GHKT_1489_MONOMER or MetaCyc_GHKT_1490_MONOMER.
- H(+) + 1-(2-carboxylatophenylamino)-1-deoxy-D-ribulose 5-phosphate(3-) ⇌ CO(2) + H2O + (1S,2R)-1-C-(indol-3-yl)glycerol 3-phosphate(2-) in the intracellular. 1-(2-Carboxyphenylamino)-1-deoxy-D-ribulose-5-phosphate carboxy-lyase(cyclizing) (EC 4.1.1.48), encoded by Tmar_1453 or MetaCyc_GHKT_1492_MONOMER.
- H(+) + prephenate ⇌ CO(2) + H2O + keto-phenylpyruvate in the intracellular. prephenate hydro-lyase (decarboxylating; phenylpyruvate-forming) (EC 1.3.1.12, 4.2.1.51, 4.2.1.91), encoded by Tmar_1766 or MetaCyc_GHKT_1805_MONOMER.
- H(+) + L-arogenate(1-) ⇌ CO(2) + H2O + L-phenylalanine in the intracellular. L-arogenate hydro-lyase (decarboxylating; L-phenylalanine-forming) (EC 4.2.1.51, 4.2.1.91), encoded by Tmar_1766.
- prephenate + NAD(+) ⇌ NADH(2-) + CO(2) + 3-(4-hydroxyphenyl)pyruvate in the intracellular. Prephenate:NAD+ oxidoreductase(decarboxylating) (EC 1.3.1.12, 1.3.1.43, 1.3.1.52), encoded by Tmar_0221 or MetaCyc_GHKT_247_MONOMER.
- 2-oxoglutarate + L-tyrosine zwitterion ⇌ 3-(4-hydroxyphenyl)pyruvate + L-glutamate in the intracellular. L-tyrosine:2-oxoglutarate aminotransferase (EC 2.6.1.1, 2.6.1.5, 2.6.1.57, 2.6.1.9), encoded by Tmar_0353.
- CO(2) + 3-(4-hydroxyphenyl)pyruvate + NADPH ⇌ NADP(+) + prephenate in the intracellular. Prephenate:NADP+ oxidoreductase(decarboxylating) (EC 1.3.1.13, 1.3.1.43), encoded by Tmar_0221 or MetaCyc_GHKT_247_MONOMER.
- H(+) + NADPH + 3-Dehydroshikimate ⇌ NADP(+) + shikimate in the intracellular. Shikimate:NADP+ 3-oxidoreductase (EC 1.1.1.25, 1.1.1.282), encoded by Tmar_0219 or MetaCyc_GHKT_245_MONOMER.
- H(+) + 3-phosphoshikimate + ADP ⇌ ATP + shikimate in the intracellular. ATP:shikimate 3-phosphotransferase (EC 2.7.1.71), encoded by Tmar_0217 or MetaCyc_GHKT_243_MONOMER.
- 3-Dehydroshikimate + pyrroloquinoline quinol(3-) ⇌ pyrroloquinoline quinone + shikimate in the intracellular. Shikimate:pyrroloquinoline-quinone 3-oxidoreductase (EC 1.1.5.8, 1.1.99.25), encoded by Tmar_0219.
- H(+) + NADH(2-) + 3-Dehydroshikimate ⇌ shikimate + NAD(+) in the intracellular. shikimate:NAD+ 3-oxidoreductase (EC 1.1.1.-, 1.1.1.25, 1.1.1.282), encoded by Tmar_0219.
- H2O + NAD(+) + L-phenylalanine ⇌ H(+) + NADH(2-) + NH4(+) + keto-phenylpyruvate in the intracellular. L-phenylalanine:NAD+ oxidoreductase (deaminating) (EC 1.4.1.20, 1.4.1.9), encoded by Tmar_0353.
- H(+) + anthranilate + H2O + pyruvate ⇌ NH4(+) + chorismate(2-) in the intracellular. chorismate pyruvate-lyase (amino-accepting; anthranilate-forming) (EC 4.1.3.27), encoded by Tmar_1455 or Tmar_1456.
- chorismate(2-) + phosphate ⇌ 5-O-(1-carboxylatovinyl)-3-phosphonatoshikimate in the intracellular. 5-O-(1-Carboxyvinyl)-3-phosphoshikimate phosphate-lyase (chorismate-forming) (EC 4.2.3.5), encoded by Tmar_0218 or MetaCyc_GHKT_244_MONOMER.
- 3-phosphoshikimate + phosphoenolpyruvate ⇌ 5-O-(1-carboxylatovinyl)-3-phosphonatoshikimate + phosphate in the intracellular. Phosphoenolpyruvate:3-phosphoshikimate 5-O-(1-carboxyvinyl)-transferase (EC 2.5.1.19), encoded by Tmar_0220 or MetaCyc_GHKT_246_MONOMER.
- H(+) + anthranilate + pyruvate + L-glutamate ⇌ chorismate(2-) + L-glutamine zwitterion in the intracellular. Chorismate pyruvate-lyase (amino-accepting) (EC 4.1.3.27), encoded by Tmar_1455 or Tmar_1456 or MetaCyc_GHKT_1494_MONOMER or MetaCyc_GHKT_1495_MONOMER.
- chorismate(2-) ⇌ prephenate in the intracellular. Chorismate pyruvatemutase (EC 5.4.99.5), encoded by Tmar_0223 or MetaCyc_GHKT_249_MONOMER.
- H2O + dioxygen + L-phenylalanine ⇌ NH4(+) + keto-phenylpyruvate + hydrogen peroxide in the intracellular. L-Phenylalanine:oxygen oxidoreductase (deaminating) (EC 1.4.3.2), encoded by Tmar_0353.
- H(+) + H2O + dioxygen + L-tyrosine zwitterion ⇌ H(+) + NH4(+) + 3-(4-hydroxyphenyl)pyruvate + hydrogen peroxide in the intracellular. L-Tyrosine:oxygen oxidoreductase (deaminating) (EC 1.4.3.2), encoded by Tmar_0353.
- pyruvate + L-tyrosine zwitterion ⇌ 3-(4-hydroxyphenyl)pyruvate + L-alanine zwitterion in the intracellular. L-tyrosine:pyruvate aminotransferase (EC 2.6.1.58), encoded by Tmar_0353.
- pyruvate + L-phenylalanine ⇌ keto-phenylpyruvate + L-alanine zwitterion in the intracellular. L-phenylalanine:pyruvate aminotransferase (EC 2.6.1.58), encoded by Tmar_0353.
- 2-oxoglutarate + L-phenylalanine ⇌ keto-phenylpyruvate + L-glutamate in the intracellular. L-Phenylalanine:2-oxoglutarate aminotransferase (EC 2.6.1.1, 2.6.1.24, 2.6.1.42, 2.6.1.5, 2.6.1.57, 2.6.1.58, 2.6.1.60, 2.6.1.7, 2.6.1.9), encoded by Tmar_0353 or MetaCyc_GHKT_380_MONOMER.
- H2O + L-tryptophan zwitterion ⇌ indole + L-serine in the intracellular. L-serine hydro-lyase (adding indole; L-tryptophan-forming) (EC 4.2.1.122, 4.2.1.20), encoded by Tmar_1451 or Tmar_1450 or MetaCyc_GHKT_1489_MONOMER or MetaCyc_GHKT_1490_MONOMER.
- H2O + D-erythrose 4-phosphate(2-) + phosphoenolpyruvate ⇌ 7-phospho-2-dehydro-3-deoxy-D-arabino-heptonate + phosphate in the intracellular. Phosphoenolpyruvate:D-erythrose-4-phosphate C-(1-carboxyvinyl)transferase (phosphate hydrolysing, 2-carboxy-2-oxoethyl-forming) (EC 2.5.1.54, 4.1.2.15), encoded by Tmar_0222 or MetaCyc_GHKT_248_MONOMER.
- (-)-3-dehydroquinate + phosphate ⇌ 7-phospho-2-dehydro-3-deoxy-D-arabino-heptonate in the intracellular. 2-Dehydro-3-deoxy-D-arabino-heptonate 7-phosphate phosphate-lyase (cyclyzing) (EC 4.2.3.4, 4.6.1.3), encoded by Tmar_0217 or MetaCyc_GHKT_243_MONOMER.
- anthranilate + 5-phosphoribosyl diphosphate ⇌ diphosphate(3-) + N-(5-phosphonato-beta-D-ribosyl)anthranilate in the intracellular. N-(5-Phospho-D-ribosyl)anthranilate:pyrophosphate phosphoribosyl-transferase (EC 2.4.2.18), encoded by Tmar_1454 or MetaCyc_GHKT_1493_MONOMER.
- N-(5-phosphonato-beta-D-ribosyl)anthranilate ⇌ 1-(2-carboxylatophenylamino)-1-deoxy-D-ribulose 5-phosphate(3-) in the intracellular. N-(5-Phospho-beta-D-ribosyl)anthranilate ketol-isomerase (EC 5.3.1.24), encoded by Tmar_1452 or MetaCyc_GHKT_1491_MONOMER.
- H2O + 3-Dehydroshikimate ⇌ (-)-3-dehydroquinate in the intracellular. 3-Dehydroquinate hydro-lyase (EC 4.2.1.10), encoded by Tmar_0216 or MetaCyc_GHKT_242_MONOMER.

Genes: Tmar_1450, Tmar_1451, MetaCyc_GHKT_1489_MONOMER, MetaCyc_GHKT_1490_MONOMER, Tmar_0353, MetaCyc_GHKT_380_MONOMER, Tmar_0222, MetaCyc_GHKT_248_MONOMER, Tmar_0218, MetaCyc_GHKT_244_MONOMER, Tmar_1453, MetaCyc_GHKT_1492_MONOMER, Tmar_1452, MetaCyc_GHKT_1491_MONOMER, Tmar_1454, MetaCyc_GHKT_1493_MONOMER, Tmar_1455, Tmar_1456, MetaCyc_GHKT_1494_MONOMER, MetaCyc_GHKT_1495_MONOMER, Tmar_0223, MetaCyc_GHKT_249_MONOMER, Tmar_1766, MetaCyc_GHKT_1805_MONOMER, Tmar_0221, MetaCyc_GHKT_247_MONOMER, Tmar_0220, MetaCyc_GHKT_246_MONOMER, Tmar_0217, MetaCyc_GHKT_243_MONOMER, Tmar_0219, MetaCyc_GHKT_245_MONOMER, Tmar_0216, MetaCyc_GHKT_242_MONOMER